# Metabolic pathways - Pseudomonas trivialis (part 5 of 10)
KEGG pathway ptv01100
Organism: Pseudomonas trivialis (Prokaryotes > Bacteria > other Gammaproteobacteria > Pseudomonas)
Genes are placed on KEGG's reference pathway by orthology. The organism may not use every step.

Cobalamin biosynthesis, aerobic, uroporphyrinogen III => precorrin 2 => cobyrinate a,c-diamide (module M00925, partly present):
6. Precorrin 5 <=> Precorrin 6X. Precorrin 6X + Acetate + S-Adenosyl-L-homocysteine <=> Precorrin 5 + S-Adenosyl-L-methionine + H2O (R05219, EC 2.1.1.152). Catalysed by precorrin-6A synthase: AA957_02620.
7. Precorrin 6X <=> Precorrin 6Y. Precorrin 6Y + NADP+ <=> Precorrin 6X + NADPH + H+ (R05150, EC 1.3.1.54). Catalysed by precorrin-6A/cobalt-precorrin-6A reductase: AA957_11060.
8. Precorrin 6Y <=> Precorrin 8X. 2 S-Adenosyl-L-methionine + Precorrin 6Y <=> 2 S-Adenosyl-L-homocysteine + Precorrin 8X + CO2 (R05149, EC 2.1.1.132). Catalysed by precorrin-6B C5,15-methyltransferase / cobalt-precorrin-6B C5,C15-methyltransferase: AA957_11055.
9. Precorrin 8X <=> Hydrogenobyrinate (R05177, EC 5.4.99.61). Catalysed by precorrin-8X/cobalt-precorrin-8 methylmutase: AA957_11045.
10. Hydrogenobyrinate <=> Hydrogenobyrinate a,c diamide. Hydrogenobyrinate + 2 L-Glutamine + 2 ATP + 2 H2O <=> Hydrogenobyrinate a,c diamide + 2 Orthophosphate + 2 L-Glutamate + 2 ADP (R05224, EC 6.3.5.9). Catalysed by cobyrinic acid a,c-diamide synthase: AA957_22375.
11. Hydrogenobyrinate a,c diamide <=> Cob(II)yrinate a,c diamide. Hydrogenobyrinate a,c diamide + Cobalt ion + ATP + H2O <=> Cob(II)yrinate a,c diamide + Orthophosphate + ADP + H+ (R05227, EC 6.6.1.2). Catalysed by cobaltochelatase CobN: AA957_01900.

Cobalamin biosynthesis, anaerobic, uroporphyrinogen III => sirohydrochlorin => cobyrinate a,c-diamide (module M00924, partly present):
1. Uroporphyrinogen III <=> Precorrin 2. Reaction R03194 (AA957_25860, AA957_21770, AA957_15455), as in step 6 of module M00846.
2. Precorrin 2 <=> Sirohydrochlorin. Reaction R03947 (AA957_25860), as in step 7 of module M00846.
3. Sirohydrochlorin <=> Cobalt-sirohydrochlorin. Reaction R05807. No gene is listed for this step.
4. Cobalt-sirohydrochlorin <=> Cobalt-factor III. Cobalt-sirohydrochlorin + S-Adenosyl-L-methionine <=> Cobalt-factor III + S-Adenosyl-L-homocysteine (R05808, EC 2.1.1.151). Catalysed by precorrin-2/cobalt-factor-2 C20-methyltransferase: AA957_11040.
5. Cobalt-factor III <=> Cobalt-precorrin 4. S-Adenosyl-L-methionine + Cobalt-factor III + Reduced acceptor <=> S-Adenosyl-L-homocysteine + Cobalt-precorrin 4 + Acceptor (R11580, EC 2.1.1.272). Catalysed by cobalt-precorrin 5A hydrolase / cobalt-factor III methyltransferase / precorrin-3B C17-methyltransferase: AA957_11035.
6. Cobalt-precorrin 4 <=> Cobalt-precorrin 5A. Cobalt-precorrin 4 + S-Adenosyl-L-methionine <=> Cobalt-precorrin 5A + S-Adenosyl-L-homocysteine (R05810, EC 2.1.1.271). Catalysed by precorrin-4/cobalt-precorrin-4 C11-methyltransferase: AA957_01930.
7. Cobalt-precorrin 5A <=> Cobalt-precorrin 5B. Cobalt-precorrin 5A + H2O <=> Cobalt-precorrin 5B + Acetaldehyde (R07772, EC 3.7.1.12). Catalysed by cobalt-precorrin 5A hydrolase: AA957_01925; cobalt-precorrin 5A hydrolase / cobalt-factor III methyltransferase / precorrin-3B C17-methyltransferase: AA957_11035.
8. Cobalt-precorrin 5B <=> Cobalt-precorrin 6. Reaction R07773. No gene is listed for this step.
9. Cobalt-precorrin 6 <=> Cobalt-dihydro-precorrin 6. Cobalt-precorrin 6 + NADH + H+ <=> Cobalt-dihydro-precorrin 6 + NAD+ (R05812, EC 1.3.1.106). Catalysed by precorrin-6A/cobalt-precorrin-6A reductase: AA957_11060.
10. Cobalt-dihydro-precorrin 6 <=> Cobalt-precorrin 7. Cobalt-dihydro-precorrin 6 + S-Adenosyl-L-methionine <=> Cobalt-precorrin 7 + S-Adenosyl-L-homocysteine + CO2 (R07774, EC 2.1.1.196). Catalysed by precorrin-6B C5,15-methyltransferase / cobalt-precorrin-6B C5,C15-methyltransferase: AA957_11055.
11. Cobalt-precorrin 7 <=> Cobalt-precorrin 8. Cobalt-precorrin 7 + S-Adenosyl-L-methionine <=> Cobalt-precorrin 8 + S-Adenosyl-L-homocysteine (R07775, EC 2.1.1.289). Catalysed by precorrin-6B C5,15-methyltransferase / cobalt-precorrin-6B C5,C15-methyltransferase: AA957_11055.
12. Cobalt-precorrin 8 <=> Cobyrinate (R05814, EC 5.4.99.60). Catalysed by precorrin-8X/cobalt-precorrin-8 methylmutase: AA957_11045.
13. Cobyrinate <=> Cob(II)yrinate a,c diamide. Cobyrinate + 2 L-Glutamine + 2 ATP + 2 H2O <=> Cob(II)yrinate a,c diamide + 2 L-Glutamate + 2 ADP + 2 Orthophosphate (R05815, EC 6.3.5.11). Catalysed by cobyrinic acid a,c-diamide synthase: AA957_22375.

KDO2-lipid A biosynthesis, Raetz pathway, LpxL-LpxM type (module M00060, partly present):
1. UDP-N-acetyl-alpha-D-glucosamine <=> UDP-3-O-(3-hydroxytetradecanoyl)-N-acetylglucosamine. (3R)-3-Hydroxytetradecanoyl-[acyl-carrier protein] + UDP-N-acetyl-alpha-D-glucosamine <=> Acyl-carrier protein + UDP-3-O-(3-hydroxytetradecanoyl)-N-acetylglucosamine (R04567, EC 2.3.1.129). Catalysed by UDP-N-acetylglucosamine acyltransferase: AA957_07695.
2. UDP-3-O-(3-hydroxytetradecanoyl)-N-acetylglucosamine <=> UDP-3-O-(3-hydroxytetradecanoyl)-D-glucosamine. UDP-3-O-(3-hydroxytetradecanoyl)-N-acetylglucosamine + H2O <=> UDP-3-O-(3-hydroxytetradecanoyl)-D-glucosamine + Acetate (R04587, EC 3.5.1.108). Catalysed by UDP-3-O-[3-hydroxymyristoyl] N-acetylglucosamine deacetylase: AA957_09235.
3. UDP-3-O-(3-hydroxytetradecanoyl)-D-glucosamine <=> UDP-2,3-bis(3-hydroxytetradecanoyl)glucosamine. UDP-3-O-(3-hydroxytetradecanoyl)-D-glucosamine + (3R)-3-Hydroxytetradecanoyl-[acyl-carrier protein] <=> UDP-2,3-bis(3-hydroxytetradecanoyl)glucosamine + Acyl-carrier protein (R04550, EC 2.3.1.191). Catalysed by UDP-3-O-[3-hydroxymyristoyl] glucosamine N-acyltransferase: AA957_07705.
4. UDP-2,3-bis(3-hydroxytetradecanoyl)glucosamine <=> Lipid X. UDP-2,3-bis(3-hydroxytetradecanoyl)glucosamine + H2O <=> UMP + Lipid X (R04549, EC 3.6.1.54). Catalysed by UDP-2,3-diacylglucosamine hydrolase: AA957_25435.
5. UDP-2,3-bis(3-hydroxytetradecanoyl)glucosamine + Lipid X <=> Lipid A disaccharide. UDP-2,3-bis(3-hydroxytetradecanoyl)glucosamine + Lipid X <=> UDP + Lipid A disaccharide (R04606, EC 2.4.1.182). Catalysed by lipid-A-disaccharide synthase: AA957_07690.
6. Lipid A disaccharide <=> 2,3,2'3'-Tetrakis(3-hydroxytetradecanoyl)-D-glucosaminyl-1,6-beta-D-glucosamine 1,4'-bisphosphate. ATP + Lipid A disaccharide <=> ADP + 2,3,2'3'-Tetrakis(3-hydroxytetradecanoyl)-D-glucosaminyl-1,6-beta-D-glucosamine 1,4'-bisphosphate (R04657, EC 2.7.1.130). Catalysed by tetraacyldisaccharide 4'-kinase: AA957_25990.
7. 2,3,2'3'-Tetrakis(3-hydroxytetradecanoyl)-D-glucosaminyl-1,6-beta-D-glucosamine 1,4'-bisphosphate <=> 3-Deoxy-D-manno-octulosonyl-lipid IV(A). 2,3,2'3'-Tetrakis(3-hydroxytetradecanoyl)-D-glucosaminyl-1,6-beta-D-glucosamine 1,4'-bisphosphate + CMP-3-deoxy-D-manno-octulosonate <=> 3-Deoxy-D-manno-octulosonyl-lipid IV(A) + CMP (R04658, EC 2.4.99.12). Catalysed by 3-deoxy-D-manno-octulosonic-acid transferase: AA957_11620.
8. 3-Deoxy-D-manno-octulosonyl-lipid IV(A) <=> KDO2-lipid IVA. 3-Deoxy-D-manno-octulosonyl-lipid IV(A) + CMP-3-deoxy-D-manno-octulosonate <=> KDO2-lipid IVA + CMP (R05074, EC 2.4.99.13). Catalysed by 3-deoxy-D-manno-octulosonic-acid transferase: AA957_11620.
9. KDO2-lipid IVA <=> Lauroyl-KDO2-lipid IV(A). Dodecanoyl-[acyl-carrier protein] + KDO2-lipid IVA <=> Lauroyl-KDO2-lipid IV(A) + Acyl-carrier protein (R05146, EC 2.3.1.241). Catalysed by Kdo2-lipid IVA lauroyltransferase/acyltransferase: AA957_14370, AA957_22980.
10. Lauroyl-KDO2-lipid IV(A) <=> KDO2-lipid A. Reaction R05075. No gene is listed for this step.

Methionine biosynthesis, aspartate => homoserine => methionine (module M00017, partly present):
1. L-Aspartate <=> 4-Phospho-L-aspartate. Reaction R00480 (AA957_21095), as in step 1 of module M00016.
2. 4-Phospho-L-aspartate <=> L-Aspartate 4-semialdehyde. Reaction R02291 (AA957_23690), as in step 2 of module M00016.
3. L-Aspartate 4-semialdehyde <=> L-Homoserine. Reaction R01773 (AA957_03530, AA957_19845), as in step 3 of module M00018. Alternatively: Reaction R01775 (AA957_03530, AA957_19845), as in step 3 of module M00018.
4. L-Homoserine <=> O-Succinyl-L-homoserine. Succinyl-CoA + L-Homoserine <=> CoA + O-Succinyl-L-homoserine (R01777, EC 2.3.1.46). Catalysed by homoserine O-acetyltransferase/O-succinyltransferase: metX (AA957_16230).
5. O-Succinyl-L-homoserine <=> L-Cystathionine. Reaction R03260. No gene is listed for this step.
6. From the product of step 3: L-Homoserine <=> O-Phospho-L-homoserine. Reaction R01771 (thrH, AA957_14050), as in step 4 of module M00018.
7. O-Phospho-L-homoserine <=> L-Cystathionine. Reaction R13363. No gene is listed for this step.
8. L-Cystathionine <=> L-Homocysteine. L-Cystathionine + H2O <=> L-Homocysteine + Ammonia + Pyruvate (R01286, EC 4.4.1.13). Catalysed by cysteine-S-conjugate beta-lyase: AA957_01125.
9. L-Homocysteine <=> L-Methionine. 5-Methyltetrahydrofolate + L-Homocysteine <=> Tetrahydrofolate + L-Methionine (R00946, EC 2.1.1.13). Catalysed by 5-methyltetrahydrofolate--homocysteine methyltransferase: AA957_01945. Alternatively: 5-Methyltetrahydropteroyltri-L-glutamate + L-Homocysteine <=> Tetrahydropteroyltri-L-glutamate + L-Methionine (R04405, EC 2.1.1.14). Catalysed by 5-methyltetrahydropteroyltriglutamate--homocysteine methyltransferase: AA957_26385.

Reductive citrate cycle (Arnon-Buchanan cycle) (module M00173, partly present):
1. Acetyl-CoA <=> Pyruvate. Reaction R01196 or R10866. No gene is listed for this step.
2. Pyruvate <=> Phosphoenolpyruvate. ATP + Pyruvate + H2O <=> AMP + Phosphoenolpyruvate + Orthophosphate (R00199, EC 2.7.9.2). Catalysed by pyruvate, water dikinase: AA957_21730.
3. Phosphoenolpyruvate <=> Oxaloacetate. Orthophosphate + Oxaloacetate <=> H2O + Phosphoenolpyruvate + CO2 (R00345, EC 4.1.1.31). Catalysed by phosphoenolpyruvate carboxylase: AA957_07910.
  Alternative to steps 2-3: Pyruvate <=> Oxaloacetate. ATP + Pyruvate + HCO3- <=> ADP + Orthophosphate + Oxaloacetate (R00344, EC 6.4.1.1). Catalysed by pyruvate carboxylase subunit A: AA957_14765; pyruvate carboxylase subunit B: AA957_14770.
4. Oxaloacetate <=> (S)-Malate. Reaction R00342. No gene is listed for this step.
5. (S)-Malate <=> Fumarate. Reaction R01082 (AA957_20100, aspA, AA957_23230), as in step 9 of module M00009.
6. Fumarate <=> Succinate. Reaction R02164 (sdhA, sdhB, AA957_05145, AA957_05140), as in step 8 of module M00009.
7. Succinate <=> Succinyl-CoA. Reaction R00405 (AA957_05105, sucC), as in step 7 of module M00009.
8. Succinyl-CoA <=> 2-Oxoglutarate. Reaction R01197. No gene is listed for this step.
9. 2-Oxoglutarate <=> Isocitrate. Reaction R00267 (AA957_25795, AA957_25800), as in step 3 of module M00009.
10. Isocitrate <=> cis-Aconitate. Reaction R01900 (AA957_06405, AA957_27645), as in step 2 of module M00009.
11. cis-Aconitate <=> Citrate. Reaction R01325 (AA957_06405, AA957_27645), as in step 2 of module M00009.
12. Citrate <=> (3S)-Citryl-CoA. Reaction R01322. No gene is listed for this step.
13. (3S)-Citryl-CoA <=> Oxaloacetate + Acetyl-CoA. Reaction R00354. No gene is listed for this step.

C5 isoprenoid biosynthesis, non-mevalonate pathway (module M00096, partly present):
1. D-Glyceraldehyde 3-phosphate + Pyruvate <=> 1-Deoxy-D-xylulose 5-phosphate. Pyruvate + D-Glyceraldehyde 3-phosphate <=> 1-Deoxy-D-xylulose 5-phosphate + CO2 (R05636, EC 2.2.1.7). Catalysed by 1-deoxy-D-xylulose-5-phosphate synthase: AA957_17760.
2. 1-Deoxy-D-xylulose 5-phosphate <=> 2-C-Methyl-D-erythritol 4-phosphate. 2-C-Methyl-D-erythritol 4-phosphate + NADP+ <=> 1-Deoxy-D-xylulose 5-phosphate + NADPH + H+ (R05688, EC 1.1.1.267). Catalysed by 1-deoxy-D-xylulose-5-phosphate reductoisomerase: AA957_07725.
3. 2-C-Methyl-D-erythritol 4-phosphate <=> 4-(Cytidine 5'-diphospho)-2-C-methyl-D-erythritol. 2-C-Methyl-D-erythritol 4-phosphate + CTP <=> 4-(Cytidine 5'-diphospho)-2-C-methyl-D-erythritol + Diphosphate (R05633, EC 2.7.7.60). Catalysed by 2-C-methyl-D-erythritol 4-phosphate cytidylyltransferase: ispD (AA957_07645).
4. 4-(Cytidine 5'-diphospho)-2-C-methyl-D-erythritol <=> 2-Phospho-4-(cytidine 5'-diphospho)-2-C-methyl-D-erythritol. 4-(Cytidine 5'-diphospho)-2-C-methyl-D-erythritol + ATP <=> 2-Phospho-4-(cytidine 5'-diphospho)-2-C-methyl-D-erythritol + ADP (R05634, EC 2.7.1.148). Catalysed by 4-diphosphocytidyl-2-C-methyl-D-erythritol kinase: AA957_10355.
5. 2-Phospho-4-(cytidine 5'-diphospho)-2-C-methyl-D-erythritol <=> 2-C-Methyl-D-erythritol 2,4-cyclodiphosphate. 2-Phospho-4-(cytidine 5'-diphospho)-2-C-methyl-D-erythritol <=> 2-C-Methyl-D-erythritol 2,4-cyclodiphosphate + CMP (R05637, EC 4.6.1.12). Catalysed by 2-C-methyl-D-erythritol 2,4-cyclodiphosphate synthase: ispF (AA957_07625).
6. 2-C-Methyl-D-erythritol 2,4-cyclodiphosphate <=> 1-Hydroxy-2-methyl-2-butenyl 4-diphosphate. 2-C-Methyl-D-erythritol 2,4-cyclodiphosphate + 2 Reduced ferredoxin <=> 1-Hydroxy-2-methyl-2-butenyl 4-diphosphate + H2O + 2 Oxidized ferredoxin (R08689, EC 1.17.7.1). Catalysed by (E)-4-hydroxy-3-methylbut-2-enyl-diphosphate synthase: AA957_19600. Alternatively: 1-Hydroxy-2-methyl-2-butenyl 4-diphosphate + H2O + Oxidized flavodoxin <=> 2-C-Methyl-D-erythritol 2,4-cyclodiphosphate + Reduced flavodoxin (R10859, EC 1.17.7.3). Catalysed by (E)-4-hydroxy-3-methylbut-2-enyl-diphosphate synthase: AA957_19600.
7. 1-Hydroxy-2-methyl-2-butenyl 4-diphosphate <=> Isopentenyl diphosphate. 1-Hydroxy-2-methyl-2-butenyl 4-diphosphate + 2 Reduced ferredoxin + 2 H+ <=> Isopentenyl diphosphate + 2 Oxidized ferredoxin + H2O (R05884, EC 1.17.7.4). Catalysed by 4-hydroxy-3-methylbut-2-en-1-yl diphosphate reductase: ispH (AA957_10160).
8. Isopentenyl diphosphate <=> Dimethylallyl diphosphate. Reaction R01123. No gene is listed for this step.

Pimeloyl-ACP biosynthesis, BioC-BioH pathway, malonyl-ACP => pimeloyl-ACP (module M00572, partly present):
1. Malonyl-[acyl-carrier protein] <=> Malonyl-[acp] methyl ester. S-Adenosyl-L-methionine + Malonyl-[acyl-carrier protein] <=> S-Adenosyl-L-homocysteine + Malonyl-[acp] methyl ester (R09543, EC 2.1.1.197). Catalysed by malonyl-CoA O-methyltransferase: AA957_16945.
2. Malonyl-[acp] methyl ester <=> 3-Ketoglutaryl-[acp] methyl ester. Malonyl-[acp] methyl ester + Malonyl-[acyl-carrier protein] <=> 3-Ketoglutaryl-[acp] methyl ester + CO2 + Acyl-carrier protein (R10115, EC 2.3.1.179, 2.3.1.41). Catalysed by 3-oxoacyl-[acyl-carrier-protein] synthase I: AA957_05045, AA957_11960; 3-oxoacyl-[acyl-carrier-protein] synthase II: AA957_00145, AA957_11975, AA957_21340.
3. 3-Ketoglutaryl-[acp] methyl ester <=> 3-Hydroxyglutaryl-[acp] methyl ester. 3-Ketoglutaryl-[acp] methyl ester + NADPH + H+ <=> 3-Hydroxyglutaryl-[acp] methyl ester + NADP+ (R10116, EC 1.1.1.100). Catalysed by 3-oxoacyl-[acyl-carrier protein] reductase: AA957_04395, AA957_08605, AA957_08610, fabG, AA957_13200, AA957_21605, AA957_24865.
4. 3-Hydroxyglutaryl-[acp] methyl ester <=> Enoylglutaryl-[acp] methyl ester. 3-Hydroxyglutaryl-[acp] methyl ester <=> Enoylglutaryl-[acp] methyl ester + H2O (R10117, EC 4.2.1.59). Catalysed by 3-hydroxyacyl-[acyl-carrier-protein] dehydratase: AA957_07700.
5. Enoylglutaryl-[acp] methyl ester <=> Glutaryl-[acp] methyl ester. Reaction R10118. No gene is listed for this step.
6. Glutaryl-[acp] methyl ester <=> 3-Ketopimeloyl-[acp] methyl ester. Glutaryl-[acp] methyl ester + Malonyl-[acyl-carrier protein] <=> 3-Ketopimeloyl-[acp] methyl ester + CO2 + Acyl-carrier protein (R10119, EC 2.3.1.179, 2.3.1.41). Catalysed by 3-oxoacyl-[acyl-carrier-protein] synthase I: AA957_05045, AA957_11960; 3-oxoacyl-[acyl-carrier-protein] synthase II: AA957_00145, AA957_11975, AA957_21340.
7. 3-Ketopimeloyl-[acp] methyl ester <=> 3-Hydroxypimeloyl-[acp] methyl ester. 3-Ketopimeloyl-[acp] methyl ester + NADPH + H+ <=> 3-Hydroxypimeloyl-[acp] methyl ester + NADP+ (R10120, EC 1.1.1.100). Catalysed by 3-oxoacyl-[acyl-carrier protein] reductase: AA957_04395, AA957_08605, AA957_08610, fabG, AA957_13200, AA957_21605, AA957_24865.
8. 3-Hydroxypimeloyl-[acp] methyl ester <=> Enoylpimeloyl-[acp] methyl ester. 3-Hydroxypimeloyl-[acp] methyl ester <=> Enoylpimeloyl-[acp] methyl ester + H2O (R10121, EC 4.2.1.59). Catalysed by 3-hydroxyacyl-[acyl-carrier-protein] dehydratase: AA957_07700.
9. Enoylpimeloyl-[acp] methyl ester <=> Pimeloyl-[acyl-carrier protein] methyl ester. Reaction R10122. No gene is listed for this step.
10. Pimeloyl-[acyl-carrier protein] methyl ester <=> Pimeloyl-[acyl-carrier protein]. Pimeloyl-[acyl-carrier protein] methyl ester + H2O <=> Pimeloyl-[acyl-carrier protein] + Methanol (R09725, EC 3.1.1.85). Catalysed by pimeloyl-[acyl-carrier protein] methyl ester esterase: AA957_16940.

Riboflavin biosynthesis, plants and bacteria, GTP => riboflavin/FMN/FAD (module M00125, partly present):
1. GTP <=> 2,5-Diamino-6-(5-phospho-D-ribosylamino)pyrimidin-4(3H)-one. GTP + 4 H2O <=> Formate + 2,5-Diamino-6-(5-phospho-D-ribosylamino)pyrimidin-4(3H)-one + 2 Orthophosphate (R00425, EC 3.5.4.25). Catalysed by GTP cyclohydrolase II: AA957_17740; 3,4-dihydroxy 2-butanone 4-phosphate synthase / GTP cyclohydrolase II: AA957_03320, AA957_17720.
2. 2,5-Diamino-6-(5-phospho-D-ribosylamino)pyrimidin-4(3H)-one <=> 5-Amino-6-(5'-phosphoribosylamino)uracil. Reaction R03459. No gene is listed for this step.
3. 5-Amino-6-(5'-phosphoribosylamino)uracil <=> 5-Amino-6-(5'-phospho-D-ribitylamino)uracil. Reaction R03458. No gene is listed for this step.
4. 5-Amino-6-(5'-phospho-D-ribitylamino)uracil <=> 5-Amino-6-(1-D-ribitylamino)uracil. 5-Amino-6-(5'-phospho-D-ribitylamino)uracil + H2O <=> 5-Amino-6-(1-D-ribitylamino)uracil + Orthophosphate (R07280, EC 3.1.3.104). Catalysed by FMN hydrolase / 5-amino-6-(5-phospho-D-ribitylamino)uracil phosphatase: AA957_15375.
5. New starting compound: D-Ribulose 5-phosphate <=> L-3,4-Dihydroxybutan-2-one 4-phosphate. D-Ribulose 5-phosphate <=> L-3,4-Dihydroxybutan-2-one 4-phosphate + Formate (R07281, EC 4.1.99.12). Catalysed by 3,4-dihydroxy 2-butanone 4-phosphate synthase / GTP cyclohydrolase II: AA957_03320, AA957_17720.
6. 5-Amino-6-(1-D-ribitylamino)uracil + L-3,4-Dihydroxybutan-2-one 4-phosphate <=> 6,7-Dimethyl-8-(D-ribityl)lumazine. 5-Amino-6-(1-D-ribitylamino)uracil + L-3,4-Dihydroxybutan-2-one 4-phosphate <=> 6,7-Dimethyl-8-(D-ribityl)lumazine + 2 H2O + Orthophosphate (R04457, EC 2.5.1.78). Catalysed by 6,7-dimethyl-8-ribityllumazine synthase: ribH (AA957_17725), AA957_21080.
7. 6,7-Dimethyl-8-(D-ribityl)lumazine <=> Riboflavin. 2 6,7-Dimethyl-8-(D-ribityl)lumazine <=> Riboflavin + 5-Amino-6-(1-D-ribitylamino)uracil (R00066, EC 2.5.1.9). Catalysed by riboflavin synthase: AA957_17715.
8. Riboflavin <=> FMN. ATP + Riboflavin <=> ADP + FMN (R00549, EC 2.7.1.26). Catalysed by riboflavin kinase / FMN adenylyltransferase: AA957_10180.
9. FMN <=> FAD. ATP + FMN <=> Diphosphate + FAD (R00161, EC 2.7.7.2). Catalysed by riboflavin kinase / FMN adenylyltransferase: AA957_10180.

Thiamine biosynthesis, prokaryotes, AIR (+ DXP/glycine) => TMP/TPP (module M00895, partly present):
1. Sulfur-carrier protein <=> Adenylyl-[sulfur-carrier protein]. Reaction R07459. No gene is listed for this step.
2. Adenylyl-[sulfur-carrier protein] <=> Thiocarboxy-[sulfur-carrier protein]. [Enzyme]-S-sulfanylcysteine + Adenylyl-[sulfur-carrier protein] + Reduced acceptor <=> AMP + Thiocarboxy-[sulfur-carrier protein] + [Enzyme]-cysteine + Acceptor (R07461, EC 2.8.1.4). Catalysed by tRNA uracil 4-sulfurtransferase: AA957_12355.
3. New starting compound: Glycine <=> Iminoglycine. Glycine + Oxygen <=> Iminoglycine + Hydrogen peroxide (R07463, EC 1.4.3.19). Catalysed by glycine oxidase: AA957_10130.
4. 1-Deoxy-D-xylulose 5-phosphate + Iminoglycine + Thiocarboxy-[sulfur-carrier protein] <=> 2-[(2R,5Z)-2-Carboxy-4-methylthiazol-5(2H)-ylidene]ethyl phosphate. 1-Deoxy-D-xylulose 5-phosphate + Iminoglycine + Thiocarboxy-[sulfur-carrier protein] <=> 2-[(2R,5Z)-2-Carboxy-4-methylthiazol-5(2H)-ylidene]ethyl phosphate + Sulfur-carrier protein + 2 H2O (R10247, EC 2.8.1.10). Catalysed by thiazole synthase: AA957_16195.
5. 2-[(2R,5Z)-2-Carboxy-4-methylthiazol-5(2H)-ylidene]ethyl phosphate <=> 2-(2-Carboxy-4-methylthiazol-5-yl)ethyl phosphate. Reaction R09977. No gene is listed for this step.
6. New starting compound: Aminoimidazole ribotide <=> 4-Amino-2-methyl-5-(phosphooxymethyl)pyrimidine. Aminoimidazole ribotide + S-Adenosyl-L-methionine <=> 4-Amino-2-methyl-5-(phosphooxymethyl)pyrimidine + 5'-Deoxyadenosine + L-Methionine + Formate + CO (R03472, EC 4.1.99.17). Catalysed by phosphomethylpyrimidine synthase: AA957_11610.
7. 4-Amino-2-methyl-5-(phosphooxymethyl)pyrimidine <=> 4-Amino-5-hydroxymethyl-2-methylpyrimidine diphosphate. ATP + 4-Amino-2-methyl-5-(phosphooxymethyl)pyrimidine <=> ADP + 4-Amino-5-hydroxymethyl-2-methylpyrimidine diphosphate (R04509, EC 2.7.4.7). Catalysed by hydroxymethylpyrimidine/phosphomethylpyrimidine kinase: AA957_18120.
8. 4-Amino-5-hydroxymethyl-2-methylpyrimidine diphosphate + 2-(2-Carboxy-4-methylthiazol-5-yl)ethyl phosphate <=> Thiamin monophosphate. 4-Amino-5-hydroxymethyl-2-methylpyrimidine diphosphate + 2-(2-Carboxy-4-methylthiazol-5-yl)ethyl phosphate <=> Thiamin monophosphate + Diphosphate + CO2 (R10712, EC 2.5.1.3). Catalysed by thiamine-phosphate pyrophosphorylase: AA957_18115.
9. Thiamin monophosphate <=> Thiamin diphosphate. ATP + Thiamin monophosphate <=> ADP + Thiamin diphosphate (R00617, EC 2.7.4.16). Catalysed by thiamine-monophosphate kinase: AA957_17735.

De novo pyrimidine biosynthesis, glutamine (+ PRPP) => UMP (module M00051, partly present):
1. L-Glutamine <=> Carbamoyl phosphate. 2 ATP + L-Glutamine + HCO3- + H2O <=> 2 ADP + Orthophosphate + L-Glutamate + Carbamoyl phosphate (R00575, EC 6.3.5.5). Catalysed by carbamoyl-phosphate synthase large subunit: carB (AA957_18635); carbamoyl-phosphate synthase small subunit: AA957_18630.
2. Carbamoyl phosphate <=> N-Carbamoyl-L-aspartate. Carbamoyl phosphate + L-Aspartate <=> Orthophosphate + N-Carbamoyl-L-aspartate (R01397, EC 2.1.3.2). Catalysed by aspartate carbamoyltransferase catalytic subunit: pyrB (AA957_16270).
3. N-Carbamoyl-L-aspartate <=> (S)-Dihydroorotate. (S)-Dihydroorotate + H2O <=> N-Carbamoyl-L-aspartate (R01993, EC 3.5.2.3). Catalysed by dihydroorotase: AA957_08250, AA957_14650, AA957_16265.
4. (S)-Dihydroorotate <=> Orotate. (S)-Dihydroorotate + Quinone <=> Orotate + Hydroquinone (R01868, EC 1.3.5.2). Catalysed by dihydroorotate dehydrogenase: AA957_21815.
5. Orotate + 5-Phospho-alpha-D-ribose 1-diphosphate <=> Orotidine 5'-phosphate. Orotidine 5'-phosphate + Diphosphate <=> Orotate + 5-Phospho-alpha-D-ribose 1-diphosphate (R01870, EC 2.4.2.10). Catalysed by orotate phosphoribosyltransferase: pyrE (AA957_15190).
6. Orotidine 5'-phosphate <=> UMP. Orotidine 5'-phosphate <=> UMP + CO2 (R00965, EC 4.1.1.23). Catalysed by orotidine-5'-phosphate decarboxylase: AA957_04965.

Lysine degradation, bacteria, L-lysine => D-lysine => succinate (module M00960, partly present):
1. L-Lysine <=> D-Lysine (R00460, EC 5.1.1.10). Catalysed by amino-acid racemase: AA957_29160; amino-acid racemase: AA957_16550.
2. D-Lysine <=> 6-Amino-2-oxohexanoate. Reaction R13034. No gene is listed for this step.
3. 6-Amino-2-oxohexanoate <=> Delta1-Piperideine-2-carboxylate. 6-Amino-2-oxohexanoate <=> Delta1-Piperideine-2-carboxylate + H2O (R04175). Non-enzymatic.
4. Delta1-Piperideine-2-carboxylate <=> L-Pipecolate. L-Pipecolate + NADP+ <=> Delta1-Piperideine-2-carboxylate + NADPH + H+ (R02203, EC 1.5.1.21). Catalysed by delta1-piperideine-2-carboxylate reductase: AA957_01750.
5. L-Pipecolate <=> (S)-2,3,4,5-Tetrahydropyridine-2-carboxylate. (S)-2,3,4,5-Tetrahydropyridine-2-carboxylate <=> L-Pipecolate (R08414). Catalysed by L-pipecolate oxidase: AA957_11315.
6. (S)-2,3,4,5-Tetrahydropyridine-2-carboxylate <=> L-2-Aminoadipate 6-semialdehyde. Reaction R02317. No gene is listed for this step.
7. L-2-Aminoadipate 6-semialdehyde <=> L-2-Aminoadipate (R13037). Catalysed by L-aminoadipate-semialdehyde dehydrogenase: AA957_11320.
8. L-2-Aminoadipate <=> 2-Oxoadipate. L-2-Aminoadipate + 2-Oxoglutarate <=> 2-Oxoadipate + L-Glutamate (R01939, EC 2.6.1.39). Catalysed by 2-aminoadipate transaminase: AA957_23050; 2-aminoadipate transaminase: AA957_19335.
9. 2-Oxoadipate <=> (R)-2-Hydroxyglutarate. 2-Oxoadipate + Oxygen <=> (R)-2-Hydroxyglutarate + CO2 (R13011, EC 1.13.11.93). Catalysed by 2-oxoadipate dioxygenase/decarboxylase: AA957_27165.
10. (R)-2-Hydroxyglutarate <=> 2-Oxoglutarate. Reaction R13036. No gene is listed for this step.
11. 2-Oxoglutarate <=> Succinate. Reaction R12216. No gene is listed for this step.

NAD biosynthesis, tryptophan => quinolinate => NAD (module M00912, partly present):
1. L-Tryptophan <=> L-Formylkynurenine. L-Tryptophan + Oxygen <=> L-Formylkynurenine (R00678, EC 1.13.11.11). Catalysed by tryptophan 2,3-dioxygenase: AA957_19005.
2. L-Formylkynurenine <=> L-Kynurenine. L-Formylkynurenine + H2O <=> Formate + L-Kynurenine (R01959, EC 3.5.1.9). Catalysed by arylformamidase: AA957_19000.
3. L-Kynurenine <=> 3-Hydroxy-L-kynurenine. Reaction R01960. No gene is listed for this step.
4. 3-Hydroxy-L-kynurenine <=> 3-Hydroxyanthranilate. 3-Hydroxy-L-kynurenine + H2O <=> 3-Hydroxyanthranilate + L-Alanine (R02668, EC 3.7.1.3). Catalysed by kynureninase: AA957_19060.
5. 3-Hydroxyanthranilate <=> 2-Amino-3-carboxymuconate semialdehyde. Reaction R02665. No gene is listed for this step.
6. 2-Amino-3-carboxymuconate semialdehyde <=> Quinolinate. Quinolinate + H2O <=> 2-Amino-3-carboxymuconate semialdehyde (R04293). Non-enzymatic.
7. Quinolinate <=> Nicotinate D-ribonucleotide. Reaction R03348 (AA957_10005), as in step 3 of module M00115.
8. Nicotinate D-ribonucleotide <=> Deamino-NAD+. Reaction R03005 (AA957_17980), as in step 4 of module M00115.
9. Deamino-NAD+ <=> NAD+. Reaction R00189 (nadE), as in step 5 of module M00115.

Formaldehyde assimilation, serine pathway (module M00346, partly present):
1. Glycine <=> L-Serine. Reaction R00945 (glyA), as in step 4 of module M00975.
2. L-Serine <=> Hydroxypyruvate. Reaction R00588. No gene is listed for this step.
3. Hydroxypyruvate <=> D-Glycerate. D-Glycerate + NAD+ <=> Hydroxypyruvate + NADH + H+ (R01388, EC 1.1.1.29, 1.1.1.81). Catalysed by glycerate dehydrogenase: AA957_09395; glyoxylate/hydroxypyruvate/2-ketogluconate reductase: AA957_09165; glyoxylate/hydroxypyruvate reductase: AA957_24705.
4. D-Glycerate <=> 2-Phospho-D-glycerate. D-Glycerate + ATP <=> 2-Phospho-D-glycerate + ADP (R08572, EC 2.7.1.165). Catalysed by glycerate 2-kinase: AA957_29145; glycerate 2-kinase: AA957_05225.
5. 2-Phospho-D-glycerate <=> Phosphoenolpyruvate. Reaction R00658 (eno), as in step 2 of module M00003.
6. Phosphoenolpyruvate <=> Oxaloacetate. Reaction R00345 (AA957_07910), as in step 3 of module M00173.
7. Oxaloacetate <=> (S)-Malate. Reaction R00342. No gene is listed for this step.
8. (S)-Malate <=> L-Malyl-CoA. Reaction R01256. No gene is listed for this step.
9. L-Malyl-CoA <=> Glyoxylate. Reaction R00473. No gene is listed for this step.
10. Glyoxylate <=> Glycine. Reaction R00588. No gene is listed for this step.

Glyoxylate cycle (module M00012, partly present):
1. Acetyl-CoA + Oxaloacetate <=> Citrate. Reaction R00351 (gltA, AA957_21675), as in step 1 of module M00009.
2. Citrate <=> cis-Aconitate. Reaction R01325 (AA957_06405, AA957_27645), as in step 2 of module M00009.
3. cis-Aconitate <=> Isocitrate. Reaction R01900 (AA957_06405, AA957_27645), as in step 2 of module M00009.
4. Isocitrate <=> Glyoxylate. Isocitrate <=> Succinate + Glyoxylate (R00479, EC 4.1.3.1). Catalysed by isocitrate/methylisocitrate lyase: AA957_25755.
5. Acetyl-CoA + Glyoxylate <=> (S)-Malate. (S)-Malate + CoA <=> Acetyl-CoA + H2O + Glyoxylate (R00472, EC 2.3.3.9). Catalysed by malate synthase: AA957_16895.
6. (S)-Malate <=> Oxaloacetate. Reaction R00342. No gene is listed for this step.

Purine degradation, xanthine => urea (module M00546, partly present):
1. Xanthine <=> Urate. Reaction R02103 (AA957_18375, AA957_18370, AA957_21865, AA957_21860, AA957_18365), as in step 7 of module M00958.
2. Urate <=> 5-Hydroxyisourate. Reaction R02106 or R09514. No gene is listed for this step.
3. 5-Hydroxyisourate <=> 5-Hydroxy-2-oxo-4-ureido-2,5-dihydro-1H-imidazole-5-carboxylate. 5-Hydroxyisourate + H2O <=> 5-Hydroxy-2-oxo-4-ureido-2,5-dihydro-1H-imidazole-5-carboxylate (R06601, EC 3.5.2.17). Catalysed by 5-hydroxyisourate hydrolase: AA957_13405, AA957_23025.
4. 5-Hydroxy-2-oxo-4-ureido-2,5-dihydro-1H-imidazole-5-carboxylate <=> (S)-Allantoin. 5-Hydroxy-2-oxo-4-ureido-2,5-dihydro-1H-imidazole-5-carboxylate <=> (S)-Allantoin + CO2 (R06604, EC 4.1.1.97). Catalysed by 2-oxo-4-hydroxy-4-carboxy-5-ureidoimidazoline decarboxylase: AA957_23015.
5. (S)-Allantoin <=> Allantoate. (S)-Allantoin + H2O <=> Allantoate (R02425, EC 3.5.2.5). Catalysed by allantoinase: AA957_23020.
6. Allantoate <=> Urea. Allantoate + H2O <=> (S)-Ureidoglycolate + Urea (R02422, EC 3.5.3.4). Catalysed by allantoicase: AA957_23010.

Und-P-alpha-L-Ara4N biosynthesis, UDP-Glc => UDP-L-Ara4FN => Und-P-alpha-L-Ara4N (module M00761, partly present):
1. UDP-glucose <=> UDP-glucuronate. UDP-glucose + H2O + 2 NAD+ <=> UDP-glucuronate + 2 NADH + 2 H+ (R00286, EC 1.1.1.22). Catalysed by UDPglucose 6-dehydrogenase: AA957_26855, AA957_29305.
2. UDP-glucuronate <=> UDP-L-Ara4O. UDP-glucuronate + NAD+ <=> UDP-L-Ara4O + CO2 + NADH + H+ (R07658, EC 1.1.1.305). Catalysed by UDP-4-amino-4-deoxy-L-arabinose formyltransferase / UDP-glucuronic acid dehydrogenase (UDP-4-keto-hexauronic acid decarboxylating): AA957_29330.
3. UDP-L-Ara4O <=> UDP-L-Ara4N. Reaction R07659. No gene is listed for this step.
4. UDP-L-Ara4N <=> UDP-L-Ara4FN. 10-Formyltetrahydrofolate + UDP-L-Ara4N <=> Tetrahydrofolate + UDP-L-Ara4FN (R07660, EC 2.1.2.13). Catalysed by UDP-4-amino-4-deoxy-L-arabinose formyltransferase / UDP-glucuronic acid dehydrogenase (UDP-4-keto-hexauronic acid decarboxylating): AA957_29330.
5. UDP-L-Ara4FN <=> Undecaprenyl phosphate alpha-L-Ara4FN. UDP-L-Ara4FN + di-trans,poly-cis-Undecaprenyl phosphate <=> Undecaprenyl phosphate alpha-L-Ara4FN + UDP (R07661, EC 2.4.2.53). Catalysed by undecaprenyl-phosphate 4-deoxy-4-formamido-L-arabinose transferase: AA957_29335.
